EMBL GEMs Butyrivibrio crossotus DSM 2876: Fatty acid activation
Organism: Butyrivibrio crossotus DSM 2876
3 reactions and 1 gene.
The model file names no subsystems; reactions are grouped by the subsystem or pathway that their identifiers have in BiGG, VMH, KEGG or MetaCyc, so a group may be only a fragment of its pathway.

1. Fatty acid  CoA ligase  hexadecanoate, EC 6.2.1.3
   ATP + Coenzyme A + Hexadecanoate (n-C16:0) => AMP + Palmitoyl-CoA (n-C16:0CoA) + Diphosphate  (cytosol)
   Genes: NQ527_RS06605 [WP_005602984_1]

2. Fatty acid  CoA ligase  hexadecenoate
   ATP + Coenzyme A + Hexadecenoate (n-C16:1) => AMP + Hexadecenoyl-CoA (n-C16:1CoA) + Diphosphate  (cytosol)
   Genes: NQ527_RS06605 [WP_005602984_1]

3. Fatty acid  CoA ligase  octadecenoate
   ATP + Coenzyme A + Octadecenoate (n-C18:1) => AMP + Octadecenoyl-CoA (n-C18:1CoA) + Diphosphate  (cytosol)
   Genes: NQ527_RS06605 [WP_005602984_1]